modelseed (mishakula-group/BioEMMA_article): Reactions with no subsystem (part 1 of 3)
Organism: an organism or community that the file does not name
409 reactions and 295 genes.

reaction | equation | compartment | EC | gene rule | PMID
rxn05250_c0: FACOAL160(ISO) | ATP + CoA + fa6 → PPi + AMP + fa6coa | cytosol | 6.2.1.3 | BJKHBEAE_00184 | -
rxn10210_c0: isohexadecanoyl-glycerol-3-phosphate O-acyltransferase | Glycerol-3-phosphate + fa6coa → CoA + 1-isohexadecanoyl-sn-glycerol 3-phosphate | cytosol | 2.3.1.15 | BJKHBEAE_01726 | -
rxn05457_c0: [Acyl-carrier-protein] acetyltransferase | CoA + Myristoyl-ACP ⇌ Myristoyl-CoA + ACP | cytosol | - | BJKHBEAE_01365 or BJKHBEAE_01305 | -
rxn08441_c0: myristoyl-CoA hydrolase | H2O + Myristoyl-CoA → CoA + H+ + Myristic acid | cytosol | 3.1.2.2 | BJKHBEAE_02518 | -
rxn08839_c0: Lysophospholipase L2 (2-acylglycerophosphoethanolamine, n-C14:0) | H2O + 2-Acyl-sn-glycero-3-phosphoethanolamine tetradecanoyl ⇌ H+ + Glycerophosphoethanolamine + Myristic acid | cytosol | 3.1.1.5 | BJKHBEAE_03100 | -
rxn08807_c0: Lysophospholipase L1 (2-acylglycerophosphoethanolamine, n-C16:1) (periplasm) | H2O + 1-Acyl-sn-glycero-3-phosphoethanolamine hexadec-9-enoyl ⇌ H+ + Glycerophosphoethanolamine + hexadecenoate | cytosol | 3.1.1.5 | BJKHBEAE_03100 | -
rxn08838_c0: Lysophospholipase L2 (2-acylglycerophosphoethanolamine, n-C12:0) | H2O + 2-Acyl-sn-glycero-3-phosphoethanolamine dodecanoyl ⇌ H+ + Glycerophosphoethanolamine + ddca | cytosol | 3.1.1.5 | BJKHBEAE_03100 | -
rxn08809_c0: Lysophospholipase L1 (2-acylglycerophosphoethanolamine, n-C18:1) (periplasm) | H2O + L-2-Lysophosphatidylethanolamine ⇌ H+ + Glycerophosphoethanolamine + octadecenoate | cytosol | 3.1.1.5 | BJKHBEAE_03100 | -
rxn08841_c0: Lysophospholipase L2 (2-acylglycerophosphoethanolamine, n-C16:0) | H2O + 2-Acyl-sn-glycero-3-phosphoethanolamine (n-C16:0) ⇌ H+ + Palmitate + Glycerophosphoethanolamine | cytosol | 3.1.1.5 | BJKHBEAE_03100 | -
rxn08799_c0: Lysophospholipase L1 (2-acylglycerophosphotidate, n-C16:0) (periplasm) | H2O + 1-hexadecanoyl-sn-glycerol 3-phosphate ⇌ 2 H+ + Glycerol-3-phosphate + Palmitate | cytosol | 3.1.1.5 | BJKHBEAE_03100 | -
rxn10262_c0: isopentadecanoyl-CDPdiacylglycerol:sn-glycerol-3-phosphate 3-phosphatidyltransferase | Glycerol-3-phosphate + CDP-1,2-diisopentadecanoylglycerol ⇌ CMP + Diisopentadecanoylphosphatidylglycerophosphate | cytosol | 2.7.8.5 | BJKHBEAE_00079 | -
rxn10268_c0: isopentadecanoyl-Phosphatidylglycerophosphate phosphohydrolase | H2O + Diisopentadecanoylphosphatidylglycerophosphate → Phosphate + H+ + Diisopentadecanoylphosphatidylglycerol | cytosol | 3.1.3.27 | BJKHBEAE_02484 or BJKHBEAE_02922 | -
rxn10209_c0: anteisopentadecanoyl-glycerol-3-phosphate O-acyltransferase | Glycerol-3-phosphate + fa4coa → CoA + 1-anteisopentadecanoyl-sn-glycerol 3-phosphate | cytosol | 2.3.1.15 | BJKHBEAE_01726 | -
rxn10205_c0: isoheptadecanoyl-glycerol-3-phosphate O-acyltransferase | Glycerol-3-phosphate + fa11coa → CoA + 1-isoheptadecanoyl-sn-glycerol 3-phosphate | cytosol | 2.3.1.15 | BJKHBEAE_01726 | -
rxn08817_c0: Lysophospholipase L2 (2-acylglycerophosphotidate, n-C12:0) | H2O + 2-dodecanoyl-sn-glycerol 3-phosphate ⇌ 2 H+ + Glycerol-3-phosphate + ddca | cytosol | 3.1.1.5 | BJKHBEAE_03100 | -
rxn08796_c0: Lysophospholipase L1 (2-acylglycerophosphotidate, n-C12:0) (periplasm) | H2O + 1-dodecanoyl-sn-glycerol 3-phosphate ⇌ H+ + Glycerol-3-phosphate + ddca | cytosol | 3.1.1.5 | BJKHBEAE_03100 | -
rxn08823_c0: Lysophospholipase L2 (2-acylglycerophosphotidate, n-C18:1) | H2O + 2-octadec-11-enoyl-sn-glycerol 3-phosphate ⇌ 2 H+ + Glycerol-3-phosphate + octadecenoate | cytosol | 3.1.1.5 | BJKHBEAE_03100 | -
rxn08802_c0: Lysophospholipase L1 (2-acylglycerophosphotidate, n-C18:1) (periplasm) | H2O + 1-octadec-11-enoyl-sn-glycerol 3-phosphate ⇌ 2 H+ + Glycerol-3-phosphate + octadecenoate | cytosol | 3.1.1.5 | BJKHBEAE_03100 | -
rxn10263_c0: anteisopentadecanoyl-CDPdiacylglycerol:sn-glycerol-3-phosphate 3-phosphatidyltransferase | Glycerol-3-phosphate + CDP-1,2-dianteisopentadecanoylglycerol ⇌ CMP + Dianteisopentadecanoylphosphatidylglycerophosphate | cytosol | 2.7.8.5 | BJKHBEAE_00079 | -
rxn10269_c0: anteisopentadecanoyl-Phosphatidylglycerophosphate phosphohydrolase | H2O + Dianteisopentadecanoylphosphatidylglycerophosphate → Phosphate + H+ + Dianteisopentadecanoylphosphatidylglycerol | cytosol | 3.1.3.27 | BJKHBEAE_02484 or BJKHBEAE_02922 | -
rxn08551_c0: glycerol-3-phosphate acyltransferase (C18:0) | H+ + Glycerol-3-phosphate + Octadecanoyl-ACP → ACP + 1-octadecanoyl-sn-glycerol 3-phosphate | cytosol | 2.3.1.15 | BJKHBEAE_01726 | -
rxn05459_c0: stearyl-ACP:[acyl-carrier-protein] transferase | CoA + H+ + Octodecanoyl-ACP ⇌ strcoa + ACP | cytosol | 2.3.1.3 | BJKHBEAE_01365 or BJKHBEAE_01305 | -
rxn08017_c0: acyl-[acyl-carrier-protein] synthetase  (n-C16:1) | ATP + ACP + hexadecenoate → PPi + AMP + 2 H+ + Hexadecenoyl-ACP | cytosol | 6.2.1.20 | BJKHBEAE_00887 or BJKHBEAE_00887 or BJKHBEAE_01367 | -
rxn08550_c0: glycerol-3-phosphate acyltransferase (C16:1) | 2 H+ + Glycerol-3-phosphate + Hexadecenoyl-ACP → ACP + 1-hexadec-9-enoyl-sn-glycerol 3-phosphate | cytosol | 2.3.1.15 | BJKHBEAE_01726 | -
rxn08016_c0: palmitate-[acyl-carrier-protein] ligase | ATP + Palmitate + ACP → PPi + AMP + 2 H+ + Palmitoyl-ACP | cytosol | 6.2.1.20 | BJKHBEAE_00887 or BJKHBEAE_00887 | -
rxn08549_c0: glycerol-3-phosphate acyltransferase (C16:0) | 2 H+ + Glycerol-3-phosphate + Palmitoyl-ACP → ACP + 1-hexadecanoyl-sn-glycerol 3-phosphate | cytosol | 2.3.1.15 | BJKHBEAE_01726 or BJKHBEAE_01367 | -
rxn08022_c0: acyl-[acyl-carrier-protein] synthetase  (n-C8:0) | ATP + octanoate + ACP → PPi + AMP + H+ + Octanoyl-ACP | cytosol | 6.2.1.20, 6.2.1.47 | BJKHBEAE_00887 or BJKHBEAE_00887 | -
rxn08020_c0: laurate-[acyl-carrier-protein] ligase | ATP + ddca + ACP → PPi + AMP + H+ + Dodecanoyl-ACP | cytosol | 6.2.1.20 | BJKHBEAE_00887 or BJKHBEAE_01367 or BJKHBEAE_00887 | -
rxn08546_c0: glycerol-3-phosphate acyltransferase (C12:0) | Glycerol-3-phosphate + Dodecanoyl-ACP → ACP + 1-dodecanoyl-sn-glycerol 3-phosphate | cytosol | 2.3.1.15 | BJKHBEAE_01367 or BJKHBEAE_01726 | -
rxn08015_c0: acyl-[acyl-carrier-protein] synthetase  (n-C14:1) | ATP + ACP + tetradecenoate → PPi + AMP + 2 H+ + Tetradecenoyl-ACP | cytosol | 6.2.1.20 | BJKHBEAE_01367 | -
rxn08548_c0: glycerol-3-phosphate acyltransferase (C14:1) | 2 H+ + Glycerol-3-phosphate + Tetradecenoyl-ACP → ACP + 1-tetradec-7-enoyl-sn-glycerol 3-phosphate | cytosol | 2.3.1.15 | BJKHBEAE_01726 or BJKHBEAE_01367 | -
bio1: GramNegativeBiomass | 0.031 DNA + 0.563 Protein + 0.21 mRNA + 0.00280458 CoA + 0.00280458 ACP + 0.00280458 NAD + 0.00280458 NADP + 0.00280458 K+ + 0.00280458 Mg + 0.00280458 fe3 + 0.00280458 Ca2+ + 0.00280458 Cl- + 0.00280458 Co2+ + 0.00280458 Cu2+ + 0.00280458 FAD + 0.00280458 Fe2+ + 0.00280458 Mn2+ + 0.00280458 Sulfate + 0.00280458 Zn2+ + 0.00280458 Pyridoxal phosphate + 0.00280458 Riboflavin + 0.00280458 S-Adenosyl-L-methionine + 0.00280458 10-Formyltetrahydrofolate + 0.00280458 Tetrahydrofolate + 0.00280458 5-Methyltetrahydrofolate + 0.00280458 GSH + 0.00280458 Heme + 0.00280458 Siroheme + 0.00280458 Spermidine + 0.00280458 Putrescine + 0.00280458 TPP + 0.00280458 Ubiquinone-8 + 0.00280458 2-Demethylmenaquinone 8 + 0.00280458 Menaquinone 8 + 0.00280458 Calomide + 0.00280458 BIOT + 0.00280458 UDP-N-acetylglucosamine + 0.00280458 FMN + 0.0311018 Stearoylcardiolipin (B. subtilis) + 0.0311018 Phosphatidylglycerol dioctadecanoyl + 0.0311018 phosphatidylethanolamine dioctadecanoyl + 0.0250024 core oligosaccharide lipid A + 0.0250024 Bactoprenyl diphosphate + 0.0250024 Peptidoglycan polymer (n subunits) + 40 ATP + 40 H2O → 0.00280458 apo-ACP + 39.9972 Phosphate + 0.00280458 Dimethylbenzimidazole + 0.00280458 Cobinamide + 0.0250024 Peptidoglycan polymer (n-1 subunits) + 40 ADP + 40 H+ + Biomass | cytosol | - | - | -
rxn10199_c0: Peptidoglycan subunit synthesis | Undecaprenyl-diphospho-N-acetylmuramoyl--N-acetylglucosamine-L-ala-D-glu-meso-2-6-diaminopimeloyl-D-ala-D-ala + Peptidoglycan polymer (n-1 subunits) ⇌ Bactoprenyl diphosphate + Peptidoglycan polymer (n subunits) | cytosol | - | BJKHBEAE_02711 or BJKHBEAE_01640 | -
rxn09023_c0: O16 antigen polymerase (periplasm) | (O16 antigen)x2 undecaprenyl diphosphate + O16 antigen undecaprenyl diphosphate ⇌ Bactoprenyl diphosphate + (O16 antigen)x3 undecaprenyl diphosphate | cytosol | - | BJKHBEAE_03267 | -
rxn09022_c0: O16 antigen polymerase (periplasm) | 2 O16 antigen undecaprenyl diphosphate ⇌ Bactoprenyl diphosphate + (O16 antigen)x2 undecaprenyl diphosphate | cytosol | - | BJKHBEAE_03267 | -
rxn08798_c0: Lysophospholipase L1 (2-acylglycerophosphotidate, n-C14:1) (periplasm) | H2O + 1-tetradec-7-enoyl-sn-glycerol 3-phosphate → 2 H+ + Glycerol-3-phosphate + tetradecenoate | cytosol | 3.1.1.5 | BJKHBEAE_03100 | -
rxn09111_c0: Phosphatidylglycerol synthase (n-C16:0) | Glycerol-3-phosphate + CDP-1,2-dihexadecanoylglycerol ⇌ CMP + Phosphatidylglycerophosphate dihexadecanoyl | cytosol | 2.7.8.5 | BJKHBEAE_00079 | -
rxn09104_c0: phosphatidylglycerol phosphate phosphatase (n-C16:0) | H2O + Phosphatidylglycerophosphate dihexadecanoyl → Phosphate + H+ + Phosphatidylglycerol dihexadecanoyl | cytosol | 3.1.3.27 | BJKHBEAE_02484 or BJKHBEAE_02922 | -
rxn08120_c0: apolipoprotein N-acyltransferase (phosphatidylglycerol, periplasm) | applipoprotein + Phosphatidylglycerol dihexadecanoyl ⇌ H+ + Lipoprotein + 2-Acyl-sn-glycero-3-phosphoglycerol hexadecanoyl | cytosol | - | BJKHBEAE_03757 | -
rxn08119_c0: apolipoprotein N-acyltransferase (phosphatidylethanolamine, periplasm) | applipoprotein + phosphatidylethanolamine dihexadecanoyl ⇌ H+ + Lipoprotein + 2-Acyl-sn-glycero-3-phosphoethanolamine (n-C16:0) | cytosol | - | BJKHBEAE_03757 | -
rxn07949_c0: 2-acyl-glycerophospho-ethanolamine acyltransferase (n-C16:0) | ATP + Palmitate + 2-Acyl-sn-glycero-3-phosphoethanolamine (n-C16:0) → PPi + AMP + H+ + phosphatidylethanolamine dihexadecanoyl | cytosol | 2.3.1.40 | BJKHBEAE_00887 or BJKHBEAE_00887 | -
rxn07963_c0: 2-acyl-glycerophospho-glycerol acyltransferase (n-C16:0) | ATP + Palmitate + 2-Acyl-sn-glycero-3-phosphoglycerol hexadecanoyl → PPi + AMP + H+ + Phosphatidylglycerol dihexadecanoyl | cytosol | 2.3.1.40 | BJKHBEAE_00887 or BJKHBEAE_00887 | -
rxn08848_c0: Lysophospholipase L2 (2-acylglycerophosphoglycerol, n-C16:0) | H2O + 2-Acyl-sn-glycero-3-phosphoglycerol hexadecanoyl ⇌ H+ + Palmitate + Glycerophosphoglycerol | cytosol | 3.1.1.5 | BJKHBEAE_03100 | -
rxn08820_c0: Lysophospholipase L2 (2-acylglycerophosphotidate, n-C16:0) | H2O + 2-hexadecanoyl-sn-glycerol 3-phosphate ⇌ 2 H+ + Glycerol-3-phosphate + Palmitate | cytosol | 3.1.1.5 | BJKHBEAE_03100 | -
rxn09114_c0: Phosphatidylglycerol synthase (n-C18:1) | Glycerol-3-phosphate + CDP-1,2-dioctadec-11-enoylglycerol ⇌ CMP + Phosphatidylglycerophosphate dioctadec-11-enoyl | cytosol | 2.7.8.5 | BJKHBEAE_00079 | -
rxn09107_c0: phosphatidylglycerol phosphate phosphatase (n-C18:1) | H2O + Phosphatidylglycerophosphate dioctadec-11-enoyl → Phosphate + H+ + Phosphatidylglycerol dioctadec-11-enoyl | cytosol | 3.1.3.27 | BJKHBEAE_02484 or BJKHBEAE_02922 | -
rxn08822_c0: Lysophospholipase L2 (2-acylglycerophosphotidate, n-C18:0) | H2O + 2-octadecanoyl-sn-glycerol 3-phosphate ⇌ 2 H+ + Glycerol-3-phosphate + ocdca | cytosol | 3.1.1.5 | BJKHBEAE_03100 | -
rxn10208_c0: isopentadecanoyl-glycerol-3-phosphate O-acyltransferase | Glycerol-3-phosphate + fa3coa → CoA + 1-isopentadecanoyl-sn-glycerol 3-phosphate | cytosol | 2.3.1.15 | BJKHBEAE_01726 | -
rxn08801_c0: Lysophospholipase L1 (2-acylglycerophosphotidate, n-C18:0) (periplasm) | H2O + 1-octadecanoyl-sn-glycerol 3-phosphate ⇌ H+ + Glycerol-3-phosphate + ocdca | cytosol | 3.1.1.5 | BJKHBEAE_03100 | -
rxn10264_c0: isohexadecanoyl-CDPdiacylglycerol:sn-glycerol-3-phosphate 3-phosphatidyltransferase | Glycerol-3-phosphate + CDP-1,2-diisohexadecanoylglycerol ⇌ CMP + Diisohexadecanoylphosphatidylglycerophosphate | cytosol | 2.7.8.5 | BJKHBEAE_00079 | -
rxn10270_c0: isohexadecanoyl-Phosphatidylglycerophosphate phosphohydrolase | H2O + Diisohexadecanoylphosphatidylglycerophosphate → Phosphate + H+ + Diisohexadecanoylphosphatidylglycerol | cytosol | 3.1.3.27 | BJKHBEAE_02484 or BJKHBEAE_02922 | -
rxn08821_c0: Lysophospholipase L2 (2-acylglycerophosphotidate, n-C16:1) | H2O + 2-hexadec-9-enoyl-sn-glycerol 3-phosphate ⇌ 2 H+ + Glycerol-3-phosphate + hexadecenoate | cytosol | 3.1.1.5 | BJKHBEAE_03100 | -
rxn08557_c0: glycerol-3-phosphate dehydrogenase (menaquinone-8) | Glycerol-3-phosphate + Menaquinone 8 → Glycerone-phosphate + Menaquinol 8 | cytosol | 1.1.99.5 | (BJKHBEAE_01066 and BJKHBEAE_01065) or BJKHBEAE_02682 | -
rxn00743_c0: Glycerone phosphate phosphohydrolase (alkaline optimum) | H2O + Glycerone-phosphate → Phosphate + Glycerone | cytosol | 3.1.3.1, 3.1.3.2 | BJKHBEAE_02450 | -
rxn09313_c0: Trimethylamine N-oxide reductase (menaquinol 8) | H+ + (CH3)3NO + Menaquinol 8 ⇌ H2O + (CH3)3N + Menaquinone 8 | cytosol | - | BJKHBEAE_03593 or BJKHBEAE_00116 or BJKHBEAE_00115 or BJKHBEAE_03594 | -
rxn09315_c0: Trimethylamine N-oxide reductase (demethylmenaquinol 8) | H+ + (CH3)3NO + 2-Demethylmenaquinol 8 ⇌ H2O + (CH3)3N + 2-Demethylmenaquinone 8 | cytosol | - | BJKHBEAE_00507 or BJKHBEAE_00404 or BJKHBEAE_00508 or BJKHBEAE_00509 | -
rxn08976_c0: quinone reductase | NADH + H+ + 2-Demethylmenaquinone 8 → NAD + 2-Demethylmenaquinol 8 | cytosol | 1.6.5.2, 1.6.5.3 | BJKHBEAE_01382 | -
rxn08528_c0: fumarate reductase | Fumarate + 2-Demethylmenaquinol 8 ⇌ Succinate + 2-Demethylmenaquinone 8 | cytosol | 1.3.99.1 | BJKHBEAE_01842 and BJKHBEAE_03644 and BJKHBEAE_03645 and BJKHBEAE_01843 | -
rxn09180_c0: protoporphyrinogen oxidase (anaerobic) | 3 Fumarate + ProtoporphyrinogenIX ⇌ 3 Succinate + Protoporphyrin | cytosol | 1.3.3.4 | BJKHBEAE_03123 | -
rxn08527_c0: fumarate reductase | Fumarate + Menaquinol 8 ⇌ Succinate + Menaquinone 8 | cytosol | 1.3.99.1 | BJKHBEAE_01842 and BJKHBEAE_03644 and BJKHBEAE_03645 and BJKHBEAE_01843 | -
rxn01816_c0: O-Succinyl-L-homoserine succinate-lyase (adding cysteine) | Succinate + H+ + Cystathionine ⇌ L-Cysteine + O-Succinyl-L-homoserine | cytosol | 2.5.1.48 | BJKHBEAE_03235 | -
rxn12844_c0: Gly-Cys aminopeptidase | H2O + Gly-Cys ⇌ Glycine + L-Cysteine | cytosol | 3.4.11.2 | BJKHBEAE_02779 or BJKHBEAE_02233 or BJKHBEAE_00575 or BJKHBEAE_02233 or BJKHBEAE_00575 or BJKHBEAE_01181 or BJKHBEAE_00471 or BJKHBEAE_01658 or BJKHBEAE_00919 | -
rxn12637_c0: aminopeptidase | H2O + gly-asp-L ⇌ Glycine + L-Aspartate | cytosol | 3.4.13.18 | BJKHBEAE_02779 or BJKHBEAE_02233 or BJKHBEAE_00575 or BJKHBEAE_02233 or BJKHBEAE_00575 or BJKHBEAE_01181 or BJKHBEAE_00471 or BJKHBEAE_01658 or BJKHBEAE_00919 | -
rxn12846_c0: Gly-Phe aminopeptidase | H2O + Gly-Phe ⇌ Glycine + L-Phenylalanine | cytosol | 3.4.11.2 | BJKHBEAE_02779 or BJKHBEAE_02233 or BJKHBEAE_00575 or BJKHBEAE_02233 or BJKHBEAE_00575 or BJKHBEAE_01181 or BJKHBEAE_00471 or BJKHBEAE_01658 or BJKHBEAE_00919 | -
rxn12641_c0: aminopeptidase | H2O + L-alanylglycine ⇌ Glycine + L-Alanine | cytosol | 3.4.13.18 | BJKHBEAE_02779 or BJKHBEAE_02233 or BJKHBEAE_00575 or BJKHBEAE_02233 or BJKHBEAE_00575 or BJKHBEAE_01181 or BJKHBEAE_00471 or BJKHBEAE_01658 or BJKHBEAE_00919 | -
rxn12847_c0: Gly-Try aminopeptidase | H2O + Gly-Tyr ⇌ Glycine + L-Tyrosine | cytosol | 3.4.11.2 | BJKHBEAE_02779 or BJKHBEAE_02233 or BJKHBEAE_00575 or BJKHBEAE_02233 or BJKHBEAE_00575 or BJKHBEAE_01181 or BJKHBEAE_00471 or BJKHBEAE_01658 or BJKHBEAE_00919 | -
rxn12646_c0: aminopeptidase | H2O + Gly-Gln ⇌ Glycine + L-Glutamine | cytosol | 3.4.13.18 | BJKHBEAE_02779 or BJKHBEAE_02233 or BJKHBEAE_00575 or BJKHBEAE_02233 or BJKHBEAE_00575 or BJKHBEAE_01181 or BJKHBEAE_00471 or BJKHBEAE_01658 or BJKHBEAE_00919 | -
rxn12634_c0: methionyl aminopeptidase | H2O + gly-glu-L ⇌ L-Glutamate + Glycine | cytosol | - | BJKHBEAE_02779 or BJKHBEAE_02233 or BJKHBEAE_00575 or BJKHBEAE_02233 or BJKHBEAE_00575 or BJKHBEAE_01181 or BJKHBEAE_00471 or BJKHBEAE_01658 or BJKHBEAE_00919 | -
rxn01210_c0: 10-Formyltetrahydrofolate:L-glutamate ligase (ADP-forming) | ATP + L-Glutamate + 10-Formyltetrahydrofolate → ADP + Phosphate + H+ + 10-Formyl-THF-L-glutamate | cytosol | 6.3.2.12, 6.3.2.17 | BJKHBEAE_00989 and BJKHBEAE_00989 | -
rxn12640_c0: methionyl aminopeptidase | H2O + ala-L-glu-L ⇌ L-Glutamate + L-Alanine | cytosol | - | BJKHBEAE_02779 or BJKHBEAE_02233 or BJKHBEAE_00575 or BJKHBEAE_02233 or BJKHBEAE_00575 or BJKHBEAE_01181 or BJKHBEAE_00471 or BJKHBEAE_01658 or BJKHBEAE_00919 | -
rxn02792_c0: gamma-glutamyltranspeptidase family protein | L-Glutamate + H+ + L-3-Cyanoalanine → H2O + CO2 + gamma-Glutamyl-3-aminopropiononitrile | cytosol | 2.3.2.2 | BJKHBEAE_03917 | -
rxn05296_c0: Protein synthesis (B. subtilis) | 0.388589 L-Glutamate + 0.904338 Glycine + 0.759012 L-Alanine + 0.506271 L-Lysine + 0.356206 L-Aspartate + 0.437557 L-Arginine + 0.388589 L-Glutamine + 0.318295 L-Serine + 0.226677 L-Methionine + 0.0837204 L-Tryptophan + 0.274066 L-Phenylalanine + 0.21404 L-Tyrosine + 0.135058 L-Cysteine + 0.665814 L-Leucine + 0.140587 L-Histidine + 0.326983 L-Proline + 0.356206 L-Asparagine + 0.624744 L-Valine + 0.374372 L-Threonine + 0.428869 L-Isoleucine ⇌ Protein + 7.91 H2O | cytosol | - | BJKHBEAE_04053 or BJKHBEAE_04056 or (BJKHBEAE_01190 and (BJKHBEAE_02352 or BJKHBEAE_01818) and BJKHBEAE_02587 and BJKHBEAE_02995 and BJKHBEAE_02832 and BJKHBEAE_03822 and BJKHBEAE_04055 and BJKHBEAE_03682 and BJKHBEAE_01988 and BJKHBEAE_03697 and BJKHBEAE_03695 and BJKHBEAE_01659 and BJKHBEAE_01873 and BJKHBEAE_03692 and BJKHBEAE_00273 and BJKHBEAE_00270 and BJKHBEAE_03701 and BJKHBEAE_03436 and BJKHBEAE_00122 and BJKHBEAE_03686 and BJKHBEAE_01362 and BJKHBEAE_00272 and BJKHBEAE_03683 and BJKHBEAE_03678 and BJKHBEAE_03437 and BJKHBEAE_03679 and BJKHBEAE_02781 and BJKHBEAE_00353 and BJKHBEAE_00112 and BJKHBEAE_03689 and BJKHBEAE_02071 and BJKHBEAE_02831 and BJKHBEAE_02723 and BJKHBEAE_03681 and BJKHBEAE_03691 and BJKHBEAE_01520 and BJKHBEAE_03698 and BJKHBEAE_00666 and BJKHBEAE_03680 and BJKHBEAE_03137 and BJKHBEAE_02141 and BJKHBEAE_00747 and BJKHBEAE_03685 and BJKHBEAE_03712 and BJKHBEAE_01518 and BJKHBEAE_03688 and BJKHBEAE_00669 and BJKHBEAE_04054 and BJKHBEAE_03694 and BJKHBEAE_02994 and BJKHBEAE_00473 and BJKHBEAE_03693 and BJKHBEAE_02834 and (BJKHBEAE_04199 or BJKHBEAE_03700) and BJKHBEAE_02766 and BJKHBEAE_00275 and BJKHBEAE_01968 and BJKHBEAE_03696 and BJKHBEAE_03705 and BJKHBEAE_03703 and BJKHBEAE_04321 and (BJKHBEAE_04200 or BJKHBEAE_03232) and BJKHBEAE_02140 and BJKHBEAE_02765 and BJKHBEAE_00274 and BJKHBEAE_03702 and BJKHBEAE_03684 and BJKHBEAE_00510 and BJKHBEAE_03687 and BJKHBEAE_01989 and BJKHBEAE_03690) or BJKHBEAE_01679 or BJKHBEAE_02660 | -
rxn12644_c0: methionyl aminopeptidase | H2O + ala-L-Thr-L ⇌ L-Alanine + L-Threonine | cytosol | - | BJKHBEAE_02779 or BJKHBEAE_02233 or BJKHBEAE_00575 or BJKHBEAE_02233 or BJKHBEAE_00575 or BJKHBEAE_01181 or BJKHBEAE_00471 or BJKHBEAE_01658 or BJKHBEAE_00919 | -
rxn12639_c0: aminopeptidase | H2O + Ala-Gln ⇌ L-Alanine + L-Glutamine | cytosol | 3.4.13.18 | BJKHBEAE_02779 or BJKHBEAE_02233 or BJKHBEAE_00575 or BJKHBEAE_02233 or BJKHBEAE_00575 or BJKHBEAE_01181 or BJKHBEAE_00471 or BJKHBEAE_01658 or BJKHBEAE_00919 | -
rxn12633_c0: aminopeptidase | H2O + ala-L-asp-L ⇌ L-Alanine + L-Aspartate | cytosol | 3.4.13.18 | BJKHBEAE_02779 or BJKHBEAE_02233 or BJKHBEAE_00575 or BJKHBEAE_02233 or BJKHBEAE_00575 or BJKHBEAE_01181 or BJKHBEAE_00471 or BJKHBEAE_01658 or BJKHBEAE_00919 | -
rxn12642_c0: aminopeptidase | H2O + Ala-His ⇌ L-Alanine + L-Histidine | cytosol | 3.4.13.18 | BJKHBEAE_02779 or BJKHBEAE_02233 or BJKHBEAE_00575 or BJKHBEAE_02233 or BJKHBEAE_00575 or BJKHBEAE_01181 or BJKHBEAE_00471 or BJKHBEAE_01658 or BJKHBEAE_00919 | -
rxn12636_c0: methionyl aminopeptidase | H2O + H+ + met-L-ala-L ⇌ L-Alanine + L-Methionine | cytosol | - | BJKHBEAE_02779 or BJKHBEAE_02233 or BJKHBEAE_00575 or BJKHBEAE_02233 or BJKHBEAE_00575 or BJKHBEAE_01181 or BJKHBEAE_00471 or BJKHBEAE_01658 or BJKHBEAE_00919 | -
rxn11251_c0: UDP-N-acetylmuramate-alanine ligase | ATP + L-Alanine + UDP-MurNAc → H2O + ADP + Phosphate + UDP-N-acetylmuramoyl-L-alanine | cytosol | - | - | -
rxn08918_c0: L-methionine-S-oxide reductase | trdrd + L-Methionine Sulfoxide ⇌ H2O + L-Methionine + trdox | cytosol | 1.8.4.5 | BJKHBEAE_03004 | -
rxn07439_c0: L-methionine:thioredoxin-disulfide S-oxidoreductase [L-methionine (R)-S-oxide-forming] | H2O + L-Methionine + trdox ⇌ trdrd + L-Methionine (R)-S-oxide | cytosol | 1.8.4.14 | BJKHBEAE_00158 | -
rxn05733_c0: O3-acetyl-L-serine:thiosulfate 2-amino-2-carboxyethyltransferase (reducing, L-cysteine-forming) | H2S2O3 + O-Acetyl-L-serine + trdrd → Acetate + H+ + Sulfite + L-Cysteine + trdox | cytosol | 2.5.1.47, 2.5.1.49 | BJKHBEAE_01293 | -
rxn00265_c0: citrate oxaloacetate-lyase (forming acetate from the pro-S carboxymethyl group of citrate) | Citrate ⇌ Acetate + Oxaloacetate | cytosol | 4.1.3.6 | BJKHBEAE_03162 or BJKHBEAE_03163 or BJKHBEAE_03164 | -
rxn09069_c0: phosphoadenylyl-sulfate reductase (glutaredoxin) | 3-phosphoadenylylsulfate + glutaredoxin (reduced) ⇌ Adenosine 3-5-bisphosphate + H+ + Sulfite + glutaredoxin (oxidized) | cytosol | 1.8.4.8 | BJKHBEAE_02167 or BJKHBEAE_00554 or BJKHBEAE_01338 | -
rxn00137_c0: Adenosine 3',5'-bisphosphate 3'-phosphohydrolase | H2O + Adenosine 3-5-bisphosphate → Phosphate + AMP | cytosol | 3.1.3.7 | BJKHBEAE_02820 | -
rxn09231_c0: ribonucleoside-diphosphate reductase (ADP) (glutaredoxin) | ADP + glutaredoxin (reduced) ⇌ H2O + dADP + glutaredoxin (oxidized) | cytosol | - | BJKHBEAE_00554 or BJKHBEAE_01338 | -
rxn09562_c0: guanylate kinase (GMP:dATP) | H+ + dATP + GMP ⇌ GDP + dADP | cytosol | - | BJKHBEAE_02129 | -
rxn09233_c0: ribonucleoside-diphosphate reductase (CDP) (glutaredoxin) | CDP + glutaredoxin (reduced) ⇌ H2O + dCDP + glutaredoxin (oxidized) | cytosol | - | BJKHBEAE_01338 or BJKHBEAE_00554 | -
rxn09234_c0: ribonucleoside-diphosphate reductase (UDP) (glutaredoxin) | UDP + glutaredoxin (reduced) ⇌ H2O + dUDP + glutaredoxin (oxidized) | cytosol | - | BJKHBEAE_02167 or BJKHBEAE_00554 or BJKHBEAE_01338 | -
rxn09232_c0: ribonucleoside-diphosphate reductase (GDP) (glutaredoxin) | GDP + glutaredoxin (reduced) ⇌ H2O + dGDP + glutaredoxin (oxidized) | cytosol | - | BJKHBEAE_02167 | -
rxn07438_c0: peptide-methionine:thioredoxin-disulfide S-oxidoreductase | H2O + trdox + Peptide-L-methionine ⇌ trdrd + Peptide-L-methionine (R)-S-oxide | cytosol | 1.8.4.12 | BJKHBEAE_00210 | -
rxn05256_c0: AMP,sulfite:thioredoxin-disulfide oxidoreductase(adenosine-5'-phosphosulfate-forming) | APS + trdrd → AMP + H+ + Sulfite + trdox | cytosol | 1.8.4.10 | BJKHBEAE_00814 | -
rxn09296_c0: hydrogen peroxide reductase (thioredoxin) | H2O2 + trdrd → 2 H2O + trdox | cytosol | 1.11.1.- | BJKHBEAE_01225 | -
rxn12635_c0: aminopeptidase | H2O + Gly-Met ⇌ Glycine + L-Methionine | cytosol | 3.4.13.18 | BJKHBEAE_02779 or BJKHBEAE_02233 or BJKHBEAE_00575 or BJKHBEAE_02233 or BJKHBEAE_00575 or BJKHBEAE_01181 or BJKHBEAE_00471 or BJKHBEAE_01658 or BJKHBEAE_00919 | -
rxn12845_c0: Gly-Leu aminopeptidase | H2O + Gly-Leu ⇌ Glycine + L-Leucine | cytosol | 3.4.11.2 | BJKHBEAE_02779 or BJKHBEAE_02233 or BJKHBEAE_00575 or BJKHBEAE_02233 or BJKHBEAE_00575 or BJKHBEAE_01181 or BJKHBEAE_00471 or BJKHBEAE_01658 or BJKHBEAE_00919 | -
rxn12645_c0: methionyl aminopeptidase | H2O + gly-asn-L ⇌ Glycine + L-Asparagine | cytosol | - | BJKHBEAE_02779 or BJKHBEAE_02233 or BJKHBEAE_00575 or BJKHBEAE_02233 or BJKHBEAE_00575 or BJKHBEAE_01181 or BJKHBEAE_00471 or BJKHBEAE_01658 or BJKHBEAE_00919 | -
rxn08971_c0: NADH dehydrogenase (menaquinone-8 & 0 protons) | NADH + H+ + Menaquinone 8 → NAD + Menaquinol 8 | cytosol | 1.6.5.3 | BJKHBEAE_01382 | -
rxn08354_c0: Dimethyl sulfoxide reductase (Menaquinol 8) | DMSO + Menaquinol 8 ⇌ H2O + Methyl sulfide + Menaquinone 8 | cytosol | - | BJKHBEAE_00507 or BJKHBEAE_00404 or BJKHBEAE_00508 or BJKHBEAE_00509 | -
rxn08356_c0: Dimethyl sulfoxide reductase (Demethylmenaquinol 8) | DMSO + 2-Demethylmenaquinol 8 ⇌ H2O + Methyl sulfide + 2-Demethylmenaquinone 8 | cytosol | - | BJKHBEAE_00507 or BJKHBEAE_00404 or BJKHBEAE_00508 or BJKHBEAE_00509 | -
rxn08657_c0: Glycolate oxidase | Glycolate + 2-Demethylmenaquinone 8 → Glyoxalate + 2-Demethylmenaquinol 8 | cytosol | - | BJKHBEAE_02437 and BJKHBEAE_02436 and BJKHBEAE_02435 | -
rxn08655_c0: Glycolate oxidase | Glycolate + Ubiquinone-8 ⇌ Glyoxalate + Ubiquinol-8 | cytosol | - | BJKHBEAE_02437 and BJKHBEAE_02436 and BJKHBEAE_02435 | -
rxn23589_c0: RXN-13329 | NH3 + Glyoxalate → H2O + Iminoglycine | cytosol | - | - | -
rxn08336_c0: dihydroorotic acid (menaquinone-8) | S-Dihydroorotate + Menaquinone 8 → Orotate + Menaquinol 8 | cytosol | 1.3.3.1 | BJKHBEAE_00458 | -
rxn08901_c0: Malate dehydrogenase (menaquinone 8 as acceptor) | L-Malate + Menaquinone 8 → Oxaloacetate + Menaquinol 8 | cytosol | 1.1.99.16 | BJKHBEAE_01097 | -
rxn08793_c0: L-Lactate dehydrogenase (menaquinone) | L-Lactate + Menaquinone 8 → Pyruvate + Menaquinol 8 | cytosol | 1.1.2.3 | BJKHBEAE_02172 | -
rxn00460_c0: UTP:pyruvate 2-O-phosphotransferase | Pyruvate + UTP → UDP + Phosphoenolpyruvate + H+ | cytosol | 2.7.1.40 | BJKHBEAE_00313 or BJKHBEAE_00134 | -
rxn05938_c0: pyruvate ferredoxin oxidoreductase | CO2 + Acetyl-CoA + H+ + Reducedferredoxin ⇌ CoA + Pyruvate + Oxidizedferredoxin | cytosol | 1.2.7.1 | BJKHBEAE_03993 | -
rxn00411_c0: CTP:pyruvate 2-O-phosphotransferase | Pyruvate + CTP → Phosphoenolpyruvate + H+ + CDP | cytosol | 2.7.1.40 | BJKHBEAE_00313 or BJKHBEAE_00134 | -
rxn05937_c0: Ferredoxin:NADP+ oxidoreductase | NADP + H+ + Reducedferredoxin ⇌ NADPH + Oxidizedferredoxin | cytosol | 1.18.1.2 | BJKHBEAE_03220 | -
rxn14159_c0: Ferredoxin:NADP+ oxidoreductase | NADPH + 2 Oxidizedferredoxin → NADP + H+ + 2 Reducedferredoxin | cytosol | 1.18.1.2 | BJKHBEAE_03220 | -
rxn08656_c0: Glycolate oxidase | Glycolate + Menaquinone 8 → Glyoxalate + Menaquinol 8 | cytosol | - | BJKHBEAE_02437 and BJKHBEAE_02436 and BJKHBEAE_02435 | -
rxn09113_c0: Phosphatidylglycerol synthase (n-C18:0) | Glycerol-3-phosphate + CDP-1,2-dioctadecanoylglycerol ⇌ CMP + Phosphatidylglycerophosphate dioctadecanoyl | cytosol | 2.7.8.5 | BJKHBEAE_00079 | -
rxn09106_c0: phosphatidylglycerol phosphate phosphatase (n-C18:0) | H2O + Phosphatidylglycerophosphate dioctadecanoyl → Phosphate + H+ + Phosphatidylglycerol dioctadecanoyl | cytosol | 3.1.3.27 | BJKHBEAE_02484 or BJKHBEAE_02922 | -
rxn10336_c0: stearoyl-cardiolipin synthase | 2 Phosphatidylglycerol dioctadecanoyl → Glycerol + Stearoylcardiolipin (B. subtilis) | cytosol | - | - | -
rxn08547_c0: glycerol-3-phosphate acyltransferase (C14:0) | Glycerol-3-phosphate + Myristoyl-ACP → ACP + 1-tetradecanoyl-sn-glycerol 3-phosphate | cytosol | 2.3.1.15 | BJKHBEAE_01726 | -
rxn08084_c0: 1-tetradecanoyl-sn-glycerol 3-phosphate O-acyltransferase (n-C14:0) | H+ + Myristoyl-ACP + 1-tetradecanoyl-sn-glycerol 3-phosphate → ACP + 1,2-ditetradecanoyl-sn-glycerol 3-phosphate | cytosol | 2.3.1.51 | BJKHBEAE_03511 | -
rxn08307_c0: CDP-diacylglycerol synthetase (n-C14:0) | CTP + 1,2-ditetradecanoyl-sn-glycerol 3-phosphate → PPi + H+ + CDP-1,2-ditetradecanoylglycerol | cytosol | 2.7.7.41 | BJKHBEAE_01666 or BJKHBEAE_04175 | -
rxn09206_c0: Phosphatidylserine syntase (n-C14:0) | L-Serine + CDP-1,2-ditetradecanoylglycerol → CMP + 2 H+ + phosphatidylserine ditetradecanoyl | cytosol | 2.7.8.8 | BJKHBEAE_01119 | -
rxn09198_c0: Phosphatidylserine decarboxylase (n-C14:0) | 2 H+ + phosphatidylserine ditetradecanoyl → CO2 + phosphatidylethanolamine ditetradecanoyl | cytosol | 4.1.1.65 | BJKHBEAE_01851 | -
rxn08200_c0: CDP-Diacylglycerol pyrophostatase (n-C14:0) | H2O + CDP-1,2-ditetradecanoylglycerol → CMP + H+ + 1,2-ditetradecanoyl-sn-glycerol 3-phosphate | cytosol | 3.6.1.26 | BJKHBEAE_03214 | -
rxn09109_c0: Phosphatidylglycerol synthase (n-C14:0) | Glycerol-3-phosphate + CDP-1,2-ditetradecanoylglycerol ⇌ CMP + Phosphatidylglycerophosphate ditetradecanoyl | cytosol | 2.7.8.5 | BJKHBEAE_00079 | -
rxn09102_c0: phosphatidylglycerol phosphate phosphatase (n-C14:0) | H2O + Phosphatidylglycerophosphate ditetradecanoyl → Phosphate + H+ + Phosphatidylglycerol ditetradecanoyl | cytosol | 3.1.3.27 | BJKHBEAE_02484 or BJKHBEAE_02922 | -
rxn08797_c0: Lysophospholipase L1 (2-acylglycerophosphotidate, n-C14:0) (periplasm) | H2O + 1-tetradecanoyl-sn-glycerol 3-phosphate ⇌ H+ + Glycerol-3-phosphate + Myristic acid | cytosol | 3.1.1.5 | BJKHBEAE_03100 | -
rxn10207_c0: isotetradecanoyl-glycerol-3-phosphate O-acyltransferase | Glycerol-3-phosphate + fa1coa → CoA + 1-isotetradecanoyl-sn-glycerol 3-phosphate | cytosol | 2.3.1.15 | BJKHBEAE_01726 | -
rxn10203_c0: myristoyl-glycerol-3-phosphate O-acyltransferase | Glycerol-3-phosphate + Myristoyl-CoA → CoA + 1-tetradecanoyl-sn-glycerol 3-phosphate | cytosol | 2.3.1.15 | BJKHBEAE_01726 | -
rxn08552_c0: glycerol-3-phosphate acyltransferase (C18:1) | 2 H+ + Glycerol-3-phosphate + Octadecenoyl-ACP → ACP + 1-octadec-11-enoyl-sn-glycerol 3-phosphate | cytosol | 2.3.1.15 | BJKHBEAE_01726 | -
rxn08089_c0: 1-octadec-7-enoyl-sn-glycerol 3-phosphate O-acyltransferase (n-C18:1) | H+ + Octadecenoyl-ACP + 1-octadec-11-enoyl-sn-glycerol 3-phosphate → ACP + 1,2-dioctadec-11-enoyl-sn-glycerol 3-phosphate | cytosol | 2.3.1.51 | BJKHBEAE_03511 | -